Reactions with no subsystem in an organism or community that the file does not name (part 413 of 453)
Subsystem of ATLASmodel_new (apachecolab/GEM-Generation-Pipeline), a genome-scale metabolic model of an organism or community that the file does not name. It holds 133845 reactions.

120726. R106925
   Salicin + D-glycero-beta-D-manno-Heptose 1,7-bisphosphate <=> Salicin 6-phosphate + D-glycero-beta-D-manno-Heptose 7-phosphate

120727. R106926
   Salicin + D-glycero-beta-D-manno-Heptose 1,7-bisphosphate <=> Salicin 6-phosphate + D-glycero-beta-D-manno-Heptose 1-phosphate

120728. R106927
   Salicin + 2-(alpha-D-Mannosyl)-3-phosphoglycerate <=> Salicin 6-phosphate + 2(alpha-D-Mannosyl)-D-glycerate

120729. R106932
   Salicin + Nicotinic acid adenine dinucleotide phosphate <=> Deamino-NAD+ + Salicin 6-phosphate

120730. R107352
   Geraniol + Salicin 6-phosphate <=> Polyprenyl phosphate + Salicin

120731. R112781
   2-Carboxy-D-arabinitol + Salicin 6-phosphate <=> Salicin + 2-Carboxy-D-arabinitol 1-phosphate

120732. R128033
   Orthophosphate + Salicin <=> H2O + Salicin 6-phosphate

120733. R112734
   2-Carboxy-D-arabinitol + Streptomycin 3''-phosphate <=> Streptomycin + 2-Carboxy-D-arabinitol 1-phosphate

120734. R112740
   2-Carboxy-D-arabinitol + 6-Phospho-beta-D-galactoside <=> beta-D-Galactoside + 2-Carboxy-D-arabinitol 1-phosphate

120735. R112741
   2-Carboxy-D-arabinitol + Adenosine 2',5'-bisphosphate <=> AMP + 2-Carboxy-D-arabinitol 1-phosphate

120736. R112742
   2-Carboxy-D-arabinitol + Adenosine 2',5'-bisphosphate <=> Adenosine 2'-phosphate + 2-Carboxy-D-arabinitol 1-phosphate

120737. R112743
   2-Carboxy-D-arabinitol + 5-Fluorodeoxyuridine monophosphate <=> 2-Carboxy-D-arabinitol 1-phosphate + 5-Fluorodeoxyuridine

120738. R112747
   2-Carboxy-D-arabinitol + 2-Acyl-sn-glycerol 3-phosphate <=> 2-Acylglycerol + 2-Carboxy-D-arabinitol 1-phosphate

120739. R110233
   2-Acylglycerol + Thevetin A <=> 2-Acyl-3-O-(beta-D-galactosyl)-sn-glycerol + Boivinide A

120740. R110683
   Glucosylated DNA + Boivinide A <=> DNA + Thevetin A

120741. R110428
   5'-Phospho-DNA + Tricalcium phosphate <=> Orthophosphate + Diphosphate + DNA

120742. R110431
   5'-Phospho-DNA + Betamethasone <=> DNA + Dexamethasone sodium phosphate

120743. R110432
   5'-Phospho-DNA + Trichloroethanol <=> DNA + Triclofos

120744. R110434
   5'-Phospho-DNA + 2'-Deoxy-5-hydroxymethylcytidine-5'-diphosphate <=> DNA + 2'-Deoxy-5-hydroxymethylcytidine-5'-triphosphate

120745. R110691
   Glucosylated DNA + 26-Deglucoprotodioscin <=> DNA + Protodioscin

120746. R110694
   Glucosylated DNA + 26-Desgluco-avenacoside B <=> DNA + Avenacoside B

120747. R110697
   Glucosylated DNA + 1,2-Diacyl-3-beta-D-galactosyl-sn-glycerol <=> DNA + Digalactosyl-diacylglycerol

120748. R110700
   Glucosylated DNA + 6F-alpha-D-Galactosylsucrose <=> DNA + Sesamose

120749. R110702
   Glucosylated DNA + N-Acetyl-beta-D-glucosaminyl-1,2-alpha-D-mannosyl-1,3-(R1)-beta-D-mannosyl-R2 <=> DNA + alpha-D-Mannosyl-1,6-(N-acetyl-beta-D-glucosaminyl-1,2-alpha-D-mannosyl-1,3)-beta-D-mannosyl-R

120750. R97453
   Prunasin + alpha-D-Mannosyl-1,6-(N-acetyl-beta-D-glucosaminyl-1,2-alpha-D-mannosyl-1,3)-beta-D-mannosyl-R <=> N-Acetyl-beta-D-glucosaminyl-1,2-alpha-D-mannosyl-1,3-(R1)-beta-D-mannosyl-R2 + Amygdalin

120751. R96055
   beta-D-Galactosyl-(1->4)-beta-N-acetyl-D-glucosaminyl-R + N-Acetyl-beta-D-glucosaminyl-1,4-(N-acetyl-beta-D-glucosaminyl-1,2)-alpha-D-mannosyl-1,3-beta-D-mannosyl-R <=> N-Acetyl-beta-D-glucosaminyl-1,2-alpha-D-mannosyl-1,3-(R1)-beta-D-mannosyl-R2 + N-Acetyl-beta-D-glucosaminyl-1,6-beta-D-galactosyl-1,4-N-acetyl-D-glucosaminyl-R

120752. R105618
   N-Acetyl-beta-D-glucosaminyl-(1->3)-N-acetyl-D-galactosaminyl-R + N-Acetyl-beta-D-glucosaminyl-1,2-alpha-D-mannosyl-1,3-(R1)-beta-D-mannosyl-R2 <=> alpha-D-Mannosyl-1,3-(R1)-beta-D-mannosyl-R2 + N-Acetyl-beta-D-glucosaminyl-(1->6)-[N-acetyl-beta-D-glucosaminyl-(1->3)]-N-acetyl-alpha-D-galactosaminyl-R

120753. R108494
   Galactogen + alpha-D-Mannosyl-1,3-(R1)-beta-D-mannosyl-R2 <=> beta-D-Galactoside + (1->6)-beta-D-Galactosylgalactogen

120754. R108480
   Galactogen + D-Galactosyl-N-acetyl-D-galactosaminyl-(N-acetylneuraminyl)-D-galactosyl-D-glucosylceramide <=> (1->6)-beta-D-Galactosylgalactogen + N-Acetyl-D-galactosaminyl-(N-acetylneuraminyl)-D-galactosyl-D-glucosylceramide

120755. R108481
   Galactogen + alpha-D-Mannosyl-1,6-(N-acetyl-beta-D-glucosaminyl-1,2-alpha-D-mannosyl-1,3)-beta-D-mannosyl-R <=> (1->6)-beta-D-Galactosylgalactogen + N-Acetyl-beta-D-glucosaminyl-1,2-alpha-D-mannosyl-1,3-(R1)-beta-D-mannosyl-R2

120756. R108482
   Galactogen + beta-D-Galactosyl-(1->4)-N-acetyl-beta-D-glucosaminyl-(1->3)-beta-D-galactosyl-(1->4)-beta-D-glucosyl-(1<->1)-ceramide <=> (1->6)-beta-D-Galactosylgalactogen + N-Acetyl-beta-D-glucosaminyl-(1->3)-beta-D-galactosyl-(1->4)-beta-D-glucosyl-(1<->1)-ceramide

120757. R108486
   Galactogen + GA1 <=> (1->6)-beta-D-Galactosylgalactogen + GA2

120758. R108487
   Galactogen + (-)-Menthyl O-beta-D-glucoside <=> (-)-Menthol + (1->6)-beta-D-Galactosylgalactogen

120759. R108488
   Galactogen + Isolychnose <=> Raffinose + (1->6)-beta-D-Galactosylgalactogen

120760. R108489
   Galactogen + Isolychnose <=> (1->6)-beta-D-Galactosylgalactogen + Melezitose

120761. R108492
   Galactogen + beta-D-Glucosylpoly(ribitol phosphate) <=> Poly(ribitol phosphate) + (1->6)-beta-D-Galactosylgalactogen

120762. R108495
   Galactogen + alpha-D-Mannosylchitobiosyldiphosphodolichol <=> (1->6)-beta-D-Galactosylgalactogen + N,N'-Diacetylchitobiosyldiphosphodolichol

120763. R108496
   Galactogen + 2-(alpha-D-Galactosyl)-sn-glycerol 3-phosphate <=> sn-Glycerol 3-phosphate + (1->6)-beta-D-Galactosylgalactogen

120764. R108498
   Galactogen + alpha-Galactosyl-(1-6)-alpha-galactosyl-(1-6)-alpha-galactosyl-(1-6)-alpha-galactosyl-(1-6)-alpha-glucosyl-(1-2)-beta-fructose <=> (1->6)-beta-D-Galactosylgalactogen + Verbascose

120765. R108499
   Galactogen + 5-O-(Indol-3-ylacetyl-myo-inositol) D-galactoside <=> Indole-3-acetyl-myo-inositol + (1->6)-beta-D-Galactosylgalactogen

120766. R107908
   Linamarin + 5-O-(Indol-3-ylacetyl-myo-inositol) D-galactoside <=> Indole-3-acetyl-myo-inositol + Linustatin

120767. R108065
   Stachyose + 5-O-(Indol-3-ylacetyl-myo-inositol) D-galactoside <=> Indole-3-acetyl-myo-inositol + Verbascose

120768. R110314
   2-Acylglycerol + 5-O-(Indol-3-ylacetyl-myo-inositol) D-galactoside <=> Indole-3-acetyl-myo-inositol + 2-Acyl-3-O-(beta-D-galactosyl)-sn-glycerol

120769. R128857
   H2O + Indol-3-ylacetyl-myo-inositol L-arabinoside <=> D-Xylose + Indole-3-acetyl-myo-inositol

120770. R128649
   H2O + Cyanidin 3-O-(beta-D-xylosyl-(1->2)-beta-D-galactoside) <=> D-Xylose + Chrysanthemin

120771. R128655
   H2O + Pelargonidin 3-O-beta-D-sambubioside <=> D-Xylose + Pelargonidin 3-O-glucoside

120772. R128656
   H2O + Delphinidin 3-O-beta-D-sambubioside <=> D-Xylose + Delphinidin 3-O-glucoside

120773. R128657
   H2O + Pelargonidin 5-O-beta-D-glucoside 3-O-beta-D-sambubioside <=> D-Xylose + Pelargonin

120774. R128659
   H2O + Cyanidin 5-O-beta-D-glucoside 3-O-beta-D-sambubioside <=> D-Xylose + Cyanin

120775. R128661
   H2O + Delphinidin 5-O-beta-D-glucoside 3-O-beta-D-sambubioside <=> D-Xylose + Delphin

120776. R128516
   H2O + Delphinidin 3,5,3'-triglucoside <=> D-Glucose + Delphin

120777. R116007
   D-Galactose 6-sulfate + Adenosine 2',5'-bisphosphate <=> D-Glucose + 2'-Phosphoadenylylsulfate

120778. R115585
   Quercetin 3-sulfate + Adenosine 2',5'-bisphosphate <=> Quercetin + 2'-Phosphoadenylylsulfate

120779. R115710
   Chondroitin 4-sulfate + Adenosine 2',5'-bisphosphate <=> Chondroitin + 2'-Phosphoadenylylsulfate

120780. R115771
   Chondroitin 6-sulfate + Adenosine 2',5'-bisphosphate <=> Chondroitin + 2'-Phosphoadenylylsulfate

120781. R115890
   Aryl sulfate + Adenosine 2',5'-bisphosphate <=> Phenol + 2'-Phosphoadenylylsulfate

120782. R114792
   Phenol + Glucotropaeolin <=> Aryl sulfate + Desulfoglucotropeolin

120783. R114799
   Phenol + Cortisol 21-sulfate <=> Cortisol + Aryl sulfate

120784. R34028
   Cortisol + O-Hexanoyl-adnosine monophosphate <=> AMP + Hydrocortisone caproate

120785. R127093
   H2O + Hydrocortisone caproate <=> Cortisol + Hexanoic acid

120786. R123315
   Hexanoyl-CoA + 13,16-Docosadienoic acid <=> Hexanoic acid + (13Z,16Z)-Docosadi-13,16-enoyl-CoA

120787. R123317
   Hexanoic acid + (25R)-3alpha,7alpha-Dihydroxy-5beta-cholestanoyl-CoA <=> 3alpha,7alpha-Dihydroxy-5beta-cholestanate + Hexanoyl-CoA

120788. R122569
   4-Hydroxybutanoic acid + 3alpha,7alpha-Dihydroxy-5beta-cholestanoyl-CoA <=> 3alpha,7alpha-Dihydroxy-5beta-cholestanate + 4-Hydroxybutyryl-CoA

120789. R122651
   3-Hydroxypropanoate + 3alpha,7alpha-Dihydroxy-5beta-cholestanoyl-CoA <=> 3alpha,7alpha-Dihydroxy-5beta-cholestanate + 3-Hydroxypropionyl-CoA

120790. R122870
   (R)-2-Hydroxyglutarate + 3alpha,7alpha-Dihydroxy-5beta-cholestanoyl-CoA <=> 2-Hydroxyglutaryl-CoA + 3alpha,7alpha-Dihydroxy-5beta-cholestanate

120791. R122863
   (R)-2-Hydroxyglutarate + gamma-Linolenoyl-CoA <=> 2-Hydroxyglutaryl-CoA + (6Z,9Z,12Z)-Octadecatrienoic acid

120792. R122864
   2-Succinylbenzoate + 2-Hydroxyglutaryl-CoA <=> (R)-2-Hydroxyglutarate + 2-Succinylbenzoyl-CoA

120793. R122778
   6-Carboxyhexanoyl-CoA + 2-Succinylbenzoate <=> Pimelate + 2-Succinylbenzoyl-CoA

120794. R122706
   6-Carboxyhexanoyl-CoA + 2-Methylbutyrate <=> 2-Methylbutanoyl-CoA + Pimelate

120795. R122776
   Pimelate + Chenodeoxycholoyl-CoA <=> 6-Carboxyhexanoyl-CoA + Chenodeoxycholate

120796. R122023
   Pentanoate + Chenodeoxycholoyl-CoA <=> Pentanoyl-CoA + Chenodeoxycholate

120797. R122110
   Citramalate + Chenodeoxycholoyl-CoA <=> Citramalyl-CoA + Chenodeoxycholate

120798. R122360
   Propenoyl-CoA + Chenodeoxycholate <=> Acrylic acid + Chenodeoxycholoyl-CoA

120799. R122578
   4-Hydroxybutanoic acid + Chenodeoxycholoyl-CoA <=> Chenodeoxycholate + 4-Hydroxybutyryl-CoA

120800. R122660
   Chenodeoxycholate + 3-Hydroxypropionyl-CoA <=> 3-Hydroxypropanoate + Chenodeoxycholoyl-CoA

120801. R122705
   Chenodeoxycholoyl-CoA + 2-Methylbutyrate <=> 2-Methylbutanoyl-CoA + Chenodeoxycholate

120802. R122879
   (R)-2-Hydroxyglutarate + Chenodeoxycholoyl-CoA <=> Chenodeoxycholate + 2-Hydroxyglutaryl-CoA

120803. R123055
   4-Trimethylammoniobutanoate + Chenodeoxycholoyl-CoA <=> Chenodeoxycholate + 4-Trimethylammoniobutanoyl-CoA

120804. R123057
   4-Trimethylammoniobutanoate + L-erythro-3-Methylmalyl-CoA <=> L-threo-3-Methylmalate + 4-Trimethylammoniobutanoyl-CoA

120805. R123059
   4-Trimethylammoniobutanoate + Malonamoyl-CoA <=> Monoamide of dicarboxylate + 4-Trimethylammoniobutanoyl-CoA

120806. R123060
   4-Trimethylammoniobutanoate + Benzoyl acetyl-CoA <=> 3-Oxo-3-phenylpropanoate + 4-Trimethylammoniobutanoyl-CoA

120807. R123061
   4-Trimethylammoniobutanoate + [(1R)-2,2,3-Trimethyl-5-oxocyclopent-3-enyl]acetyl-CoA <=> 2-Oxo-delta3-4,5,5-trimethylcyclopentenylacetate + 4-Trimethylammoniobutanoyl-CoA

120808. R123062
   4-Trimethylammoniobutanoate + 2-Hydroxyphytanoyl-CoA <=> L-2-Hydroxyphytanate + 4-Trimethylammoniobutanoyl-CoA

120809. R123063
   4-Trimethylammoniobutanoate + Benzylsuccinyl-CoA <=> Benzylsuccinate + 4-Trimethylammoniobutanoyl-CoA

120810. R123064
   4-Trimethylammoniobutanoate + Cyclohexane-1-carboxyl-CoA <=> Cyclohexane-1-carboxylate + 4-Trimethylammoniobutanoyl-CoA

120811. R123065
   4-Trimethylammoniobutanoate + (3R)-3-Isopropenyl-6-oxoheptanoyl-CoA <=> (3R)-3-Isopropenyl-6-oxoheptanoate + 4-Trimethylammoniobutanoyl-CoA

120812. R123066
   4-Trimethylammoniobutanoate + trans-2-Methyl-5-isopropylhexa-2,5-dienoyl-CoA <=> trans-2-Methyl-5-isopropylhexa-2,5-dienoic acid + 4-Trimethylammoniobutanoyl-CoA

120813. R123067
   4-Trimethylammoniobutanoate + 3-Isopropylbut-3-enoyl-CoA <=> 3-Isopropyl-3-butenoic acid + 4-Trimethylammoniobutanoyl-CoA

120814. R123068
   4-Trimethylammoniobutanoate + 5-Hydroxyferuloyl-CoA <=> 5-Hydroxyferulic acid methyl ester + 4-Trimethylammoniobutanoyl-CoA

120815. R123069
   4-Trimethylammoniobutanoate + Pseudoecgonyl-CoA <=> Ecgonine + 4-Trimethylammoniobutanoyl-CoA

120816. R125675
   Fe(III)dicitrate + 4-Trimethylammoniobutanoyl-CoA <=> Citrate + (3S)-Citryl-CoA + 4-Trimethylammoniobutanoate

120817. R126485
   Aluminum acetoacetate + 4-Trimethylammoniobutanoyl-CoA <=> 2 Acetoacetate + Acetoacetyl-CoA + 4-Trimethylammoniobutanoate

120818. R127256
   CoA|CoenzymeA|CoA-SH| + 4-Trimethylammoniobutanoate <=> H2O + 4-Trimethylammoniobutanoyl-CoA

120819. R133801
   ATP + CoA|CoenzymeA|CoA-SH| + 4-Trimethylammoniobutanoate <=> Diphosphate + AMP + 4-Trimethylammoniobutanoyl-CoA

120820. R124898
   Octadecanoyl-[acyl-carrier protein] + Aluminum acetoacetate <=> 2 Acetoacetate + Octadecanoic acid + Acetoacetyl-[acp]

120821. R123180
   Octadecanoic acid + (E)-4-(Trimethylammonio)but-2-enoyl-CoA <=> Stearoyl-CoA + (E)-4-(Trimethylammonio)but-2-enoate

120822. R122541
   4-Hydroxybutanoic acid + (E)-4-(Trimethylammonio)but-2-enoyl-CoA <=> (E)-4-(Trimethylammonio)but-2-enoate + 4-Hydroxybutyryl-CoA

120823. R122623
   3-Hydroxypropanoate + (E)-4-(Trimethylammonio)but-2-enoyl-CoA <=> (E)-4-(Trimethylammonio)but-2-enoate + 3-Hydroxypropionyl-CoA

120824. R123099
   3-Hydroxy-2-methylpropanoate + (E)-4-(Trimethylammonio)but-2-enoyl-CoA <=> 3-Hydroxy-2-methylpropanoyl-CoA + (E)-4-(Trimethylammonio)but-2-enoate

120825. R123101
   3-Hydroxy-2-methylpropanoate + (25S)-3-Oxocholest-4-en-26-oyl-CoA <=> 3-Hydroxy-2-methylpropanoyl-CoA + (25S)-3-Oxocholest-4-en-26-oate

120826. R123238
   Decanoic acid + (25S)-3-Oxocholest-4-en-26-oyl-CoA <=> Decanoyl-CoA + (25S)-3-Oxocholest-4-en-26-oate

120827. R123329
   Hexanoic acid + (25S)-3-Oxocholest-4-en-26-oyl-CoA <=> Hexanoyl-CoA + (25S)-3-Oxocholest-4-en-26-oate

120828. R123417
   Linoleate + (25S)-3-Oxocholest-4-en-26-oyl-CoA <=> Linoleoyl-CoA + (25S)-3-Oxocholest-4-en-26-oate

120829. R123405
   Linoleoyl-CoA + 3alpha,7alpha-Dihydroxy-5beta-cholestanate <=> Linoleate + (25R)-3alpha,7alpha-Dihydroxy-5beta-cholestanoyl-CoA

120830. R123412
   Linoleate + Fluoroacetyl-CoA <=> Linoleoyl-CoA + Fluoroacetate

120831. R123415
   Linoleate + (E)-4-(Trimethylammonio)but-2-enoyl-CoA <=> Linoleoyl-CoA + (E)-4-(Trimethylammonio)but-2-enoate

120832. R123418
   Linoleoyl-CoA + 3-(Methylthio)propanoate <=> Linoleate + 3-(Methylthio)propanoyl-CoA

120833. R123419
   Linoleoyl-CoA + Dodecanoic acid <=> Linoleate + Lauroyl-CoA

120834. R123422
   Linoleoyl-CoA + Octanoic acid <=> Linoleate + Octanoyl-CoA

120835. R123424
   Linoleoyl-CoA + Icosanoic acid <=> Linoleate + Eicosanoyl-CoA

120836. R123426
   Linoleate + Glutaconyl-1-CoA <=> Linoleoyl-CoA + (E)-Glutaconate

120837. R123427
   Linoleoyl-CoA + Phenoxyacetate <=> Linoleate + Phenoxyacetyl-CoA

120838. R123428
   Linoleoyl-CoA + Tetradecanoic acid <=> Linoleate + Tetradecanoyl-CoA

120839. R123429
   Linoleoyl-CoA + 3-Methylbutanoic acid <=> Linoleate + 3-Methylbutanoyl-CoA

120840. R123430
   Linoleoyl-CoA + (6Z,9Z,12Z)-Octadecatrienoic acid <=> Linoleate + gamma-Linolenoyl-CoA

120841. R123431
   Linoleoyl-CoA + 2-Succinylbenzoate <=> Linoleate + 2-Succinylbenzoyl-CoA

120842. R123432
   Linoleoyl-CoA + 5-Hydroxypentanoate <=> Linoleate + 5-Hydroxypentanoyl-CoA

120843. R123433
   Linoleate + 2-Methylbut-2-enoyl-CoA <=> Linoleoyl-CoA + Tiglic acid

120844. R123434
   Linoleoyl-CoA + 4-Acetamidobutanoate <=> Linoleate + 4-Acetamidobutanoyl-CoA

120845. R123435
   Linoleoyl-CoA + (8Z,11Z,14Z)-Icosatrienoic acid <=> Linoleate + 8,11,14-Eicosatrienoyl-CoA

120846. R123438
   Linoleate + 3alpha,7alpha-Dihydroxy-5beta-cholestanoyl-CoA <=> Linoleoyl-CoA + 3alpha,7alpha-Dihydroxy-5beta-cholestanate

120847. R123439
   Linoleoyl-CoA + 3alpha,7alpha,12alpha-Trihydroxy-5beta-cholestanoate <=> Linoleate + 3alpha,7alpha,12alpha-Trihydroxy-5beta-cholestanoyl-CoA

120848. R123441
   Linoleate + (2S)-2-Methylacyl-CoA <=> Linoleoyl-CoA + 2-Arylpropionate

120849. R123443
   Linoleoyl-CoA + 3-Oxodecanoate <=> Linoleate + 3-Oxodecanoyl-CoA

120850. R123445
   Linoleoyl-CoA + 3-Oxohexanoic acid <=> Linoleate + 3-Oxohexanoyl-CoA

120851. R123446
   Linoleoyl-CoA + Chenodeoxycholate <=> Linoleate + Chenodeoxycholoyl-CoA

120852. R123452
   Linoleoyl-CoA + 3-Hydroxyisovalerate <=> Linoleate + 3-Hydroxyisovaleryl-CoA

120853. R123453
   Linoleoyl-CoA + L-threo-3-Methylmalate <=> Linoleate + L-erythro-3-Methylmalyl-CoA

120854. R123455
   Linoleate + Malonamoyl-CoA <=> Linoleoyl-CoA + Monoamide of dicarboxylate

120855. R123456
   Linoleoyl-CoA + 3-Oxo-3-phenylpropanoate <=> Linoleate + Benzoyl acetyl-CoA

120856. R123457
   Linoleoyl-CoA + 2-Oxo-delta3-4,5,5-trimethylcyclopentenylacetate <=> Linoleate + [(1R)-2,2,3-Trimethyl-5-oxocyclopent-3-enyl]acetyl-CoA

120857. R123458
   Linoleoyl-CoA + L-2-Hydroxyphytanate <=> Linoleate + 2-Hydroxyphytanoyl-CoA

120858. R123459
   Linoleoyl-CoA + Benzylsuccinate <=> Linoleate + Benzylsuccinyl-CoA

120859. R123460
   Linoleoyl-CoA + Cyclohexane-1-carboxylate <=> Linoleate + Cyclohexane-1-carboxyl-CoA

120860. R123461
   Linoleoyl-CoA + (3R)-3-Isopropenyl-6-oxoheptanoate <=> Linoleate + (3R)-3-Isopropenyl-6-oxoheptanoyl-CoA

120861. R123462
   Linoleate + trans-2-Methyl-5-isopropylhexa-2,5-dienoyl-CoA <=> Linoleoyl-CoA + trans-2-Methyl-5-isopropylhexa-2,5-dienoic acid

120862. R123463
   Linoleoyl-CoA + 3-Isopropyl-3-butenoic acid <=> Linoleate + 3-Isopropylbut-3-enoyl-CoA

120863. R123464
   Linoleate + 5-Hydroxyferuloyl-CoA <=> Linoleoyl-CoA + 5-Hydroxyferulic acid methyl ester

120864. R123465
   Linoleate + Pseudoecgonyl-CoA <=> Linoleoyl-CoA + Ecgonine

120865. R123944
   Linoleoyl-CoA + Fe(III)dicitrate <=> Citrate + (3S)-Citryl-CoA + Linoleate

120866. R126333
   Linoleoyl-[acyl-carrier protein] <=> Linoleate + Acetyl-[acyl-carrier protein]

120867. R126878
   H2O + 1-Linoleoylglycerophosphocholine <=> sn-Glycero-3-phosphocholine + Linoleate

120868. R126893
   H2O + Linoleoylphosphatidylcholine <=> Linoleate + 2-Acyl-sn-glycero-3-phosphocholine

120869. R126936
   H2O + 1-Acyl-2-linoleoyl-sn-glycero-3-phosphocholine <=> Linoleate + 1-Acyl-sn-glycero-3-phosphocholine

120870. R127211
   H2O + Linoleoyl-[acyl-carrier protein] <=> Thiol + Linoleate

120871. R132801
   9,10-DHOME <=> Hydrogen peroxide|H2O2|Oxydol| + Linoleate

120872. R132802
   12,13-DHOME <=> Hydrogen peroxide|H2O2|Oxydol| + Linoleate

120873. R133815
   ATP + CoA|CoenzymeA|CoA-SH| + Linoleate <=> Diphosphate + AMP + Linoleoyl-CoA

120874. R133892
   Diphosphate + AMP + Linoleoyl-[acyl-carrier protein] <=> ATP + Thiol + Linoleate

120875. R116826
   S-Alkyl thiosulfate + Indolylmethyl-desulfoglucosinolate <=> Thiol + Glucobrassicin

120876. R116827
   S-Alkyl thiosulfate + 5alpha-Cyprinol <=> Thiol + 5beta-Cyprinolsulfate

120877. R116828
   S-Alkyl thiosulfate + p-Hydroxybenzyldesulphoglucosinolate <=> Thiol + Sinalbin

120878. R116829
   S-Alkyl thiosulfate + 3-Methylthiopropyl-desulfoglucosinolate <=> Thiol + Glucoiberverin

120879. R116830
   S-Alkyl thiosulfate + 4-Methylthiobutyl-desulfoglucosinolate <=> Thiol + Glucoerucin

120880. R116831
   S-Alkyl thiosulfate + desulfo-Glucosinolate <=> Thiol + Glucosinolate

120881. R115601
   Quercetin 3-sulfate + Glucosinolate <=> Quercetin 3,3'-bissulfate + desulfo-Glucosinolate

120882. R115281
   Quercetin + Quercetin 3,3'-bissulfate <=> 2 Quercetin 3-sulfate

120883. R115276
   Quercetin + Chondroitin 4,6-sulfate <=> Quercetin 3-sulfate + Chondroitin 4-sulfate

120884. R115278
   Quercetin + Taurolithocholate sulfate <=> Quercetin 3-sulfate + Taurolithocholate

120885. R115364
   Chondroitin + Taurolithocholate sulfate <=> Chondroitin 4-sulfate + Taurolithocholate

120886. R115365
   Chondroitin + Taurolithocholate sulfate <=> Chondroitin 6-sulfate + Taurolithocholate

120887. R115475
   Estrone 3-sulfate + Taurolithocholate <=> Estrone + Taurolithocholate sulfate

120888. R115540
   Protein tyrosine + Taurolithocholate sulfate <=> Taurolithocholate + Protein tyrosine-O-sulfate

120889. R115626
   Quercetin 3-sulfate + Taurolithocholate sulfate <=> Quercetin 3,4'-bissulfate + Taurolithocholate

120890. R115399
   Chondroitin + Quercetin 3,4',7-trissulfate <=> Chondroitin 4-sulfate + Quercetin 3,4'-bissulfate

120891. R115400
   Chondroitin + Quercetin 3,4',7-trissulfate <=> Chondroitin 6-sulfate + Quercetin 3,4'-bissulfate

120892. R115477
   Quercetin 3-sulfate + Estrone 3-sulfate <=> Estrone + Quercetin 3,4'-bissulfate

120893. R115491
   Quercetin 3,4'-bissulfate + Estrone 3-sulfate <=> Estrone + Quercetin 3,4',7-trissulfate

120894. R115555
   Protein tyrosine + Quercetin 3,4',7-trissulfate <=> Quercetin 3,4'-bissulfate + Protein tyrosine-O-sulfate

120895. R115542
   Protein tyrosine + Quercetin 3,4'-bissulfate <=> Quercetin 3-sulfate + Protein tyrosine-O-sulfate

120896. R115520
   Protein tyrosine + Dopamine 3-O-sulfate <=> Protein tyrosine-O-sulfate + Dopamine

120897. R115522
   Protein tyrosine + Polyvinyl sulfate <=> Polyvinyl alcohol + Protein tyrosine-O-sulfate

120898. R115536
   Protein tyrosine + Seminolipid <=> Protein tyrosine-O-sulfate + Galactosyl-1-alkyl-2-acylglycerol

120899. R112641
   1-Alkyl-2-acylglycerol + Avenacoside B <=> Avenacoside A + Galactosyl-1-alkyl-2-acylglycerol

120900. R112642
   1-Alkyl-2-acylglycerol + Deltonin <=> Yamogenin 3-O-neohesperidoside + Galactosyl-1-alkyl-2-acylglycerol

120901. R112643
   1-Alkyl-2-acylglycerol + Vernoflexuoside <=> Zaluzanin C + Galactosyl-1-alkyl-2-acylglycerol

120902. R112645
   1-Alkyl-2-acylglycerol + Geniposide <=> Genipin + Galactosyl-1-alkyl-2-acylglycerol

120903. R112646
   1-Alkyl-2-acylglycerol + Echinacoside <=> Verbascoside + Galactosyl-1-alkyl-2-acylglycerol

120904. R112651
   1-Alkyl-2-acylglycerol + Lactitol dihydrate <=> Mannitol + Galactosyl-1-alkyl-2-acylglycerol

120905. R112654
   1-Alkyl-2-acylglycerol + Flavonol 3-O-beta-D-glucosyl-(1->2)-beta-D-glucosyl-(1->2)-beta-D-glucoside <=> Flavonol 3-O-beta-D-glucosyl-(1->2)-beta-D-glucoside + Galactosyl-1-alkyl-2-acylglycerol

120906. R108549
   Galactogen + Flavonol 3-O-beta-D-glucosyl-(1->2)-beta-D-glucosyl-(1->2)-beta-D-glucoside <=> (1->6)-beta-D-Galactosylgalactogen + Flavonol 3-O-beta-D-glucosyl-(1->2)-beta-D-glucoside

120907. R110386
   2-Acylglycerol + Flavonol 3-O-beta-D-glucosyl-(1->2)-beta-D-glucosyl-(1->2)-beta-D-glucoside <=> 2-Acyl-3-O-(beta-D-galactosyl)-sn-glycerol + Flavonol 3-O-beta-D-glucosyl-(1->2)-beta-D-glucoside

120908. R128497
   H2O + Flavonol 3-O-beta-D-glucosyl-(1->2)-beta-D-glucoside <=> D-Glucose + Flavonol 3-O-D-galactoside

120909. R128498
   H2O + Flavonol 3-O-beta-D-glucosyl-(1->2)-beta-D-glucosyl-(1->2)-beta-D-glucoside <=> Flavonol 3-O-D-galactoside + Sophorose

120910. R128831
   H2O + Flavonol 3-O-D-xylosylglucoside <=> D-Xylose + Flavonol 3-O-D-galactoside

120911. R128760
   H2O + Xylobiose <=> 2 D-Xylose

120912. R128778
   H2O + Vicianin <=> D-Xylose + Prunasin

120913. R128791
   H2O + D-Xylosylprotein <=> D-Xylose + Tropomyosin

120914. R128832
   H2O + Flavonol 3-O-D-xylosylglycoside <=> D-Xylose + Flavonol 3-O-D-galactoside

120915. R129017
   H2O + Benanomicin A <=> D-Xylose + Dexylosylbenanomicin A

120916. R129019
   H2O + Arabino-galactose <=> D-Glucose + D-Xylose

120917. R129077
   H2O + Convallasaponin A <=> D-Xylose + Convallagenin A

120918. R129094
   H2O + Notoginsenoside R1 <=> D-Xylose + Ginsenoside Rg1

120919. R129109
   H2O + Catechin 7-O-beta-D-xyloside <=> D-Xylose + (+)-Catechin

120920. R129177
   H2O + 6-O-(beta-D-Xylopyranosyl)-beta-D-glucopyranoside <=> D-Xylose + beta-D-Galactoside

120921. R129218
   H2O + Quercetin 3-O-[beta-D-xylosyl-(1->2)-beta-D-glucoside] <=> D-Xylose + Quercetin 3-O-glucoside

120922. R129228
   H2O + II2Xylbeta-Ml4Cer <=> D-Xylose + Ml4Cer

120923. R129249
   D-Xylose + Anthocyanidin-3,5-diglucoside <=> H2O + Anthocyanidin 5-O-beta-D-glucoside 3-O-beta-D-sambubioside

120924. R131413
   D-Glucuronate <=> CO2 + D-Xylose

120925. R112665
   1-Alkyl-2-acylglycerol + Quercetin 3-O-beta-D-glucosyl-(1->2)-beta-D-glucoside <=> Quercetin 3-O-glucoside + Galactosyl-1-alkyl-2-acylglycerol

120926. R112659
   1-Alkyl-2-acylglycerol + 2-(alpha-D-Mannosyl)-3-phosphoglycerate <=> 3-Phospho-D-glycerate + Galactosyl-1-alkyl-2-acylglycerol

120927. R112661
   1-Alkyl-2-acylglycerol + 7-Deoxyloganate <=> 7-Deoxyloganetate + Galactosyl-1-alkyl-2-acylglycerol

120928. R110393
   2-Acylglycerol + 7-Deoxyloganate <=> 2-Acyl-3-O-(beta-D-galactosyl)-sn-glycerol + 7-Deoxyloganetate

120929. R129182
   H2O + 7-Deoxyloganate <=> D-Glucose + 7-Deoxyloganetate

120930. R126699
   D-Glucose + Crocetin <=> H2O + beta-D-Glucosyl crocetin

120931. R128638
   H2O + beta-D-Gentiobiosyl crocetin <=> D-Glucose + beta-D-Glucosyl crocetin

120932. R126709
   D-Glucose + Vanillate <=> H2O + 1-O-Vanilloyl-beta-D-glucose

120933. R126900
   D-Glucose + Indole-3-acetate <=> H2O + Indole-3-acetyl-beta-1-D-glucoside

120934. R43642
   GDP-mannose + Indole-3-acetate <=> GDP + Indole-3-acetyl-beta-1-D-glucoside

120935. R126910
   D-Glucose + trans-Cinnamate <=> H2O + trans-Cinnamoyl beta-D-glucoside

120936. R127551
   H2O + UDP-glucose <=> UDP + D-Glucose

120937. R127639
   H2O + GDP-mannose <=> D-Glucose + GDP

120938. R127698
   H2O + ADP-glucose <=> ADP + D-Glucose

120939. R127699
   H2O + CDP-glucose <=> D-Glucose + CDP

120940. R127663
   H2O + CDP-diacylglycerol <=> CDP + Diacylglycerol

120941. R127667
   H2O + CDP-choline <=> CDP + Choline

120942. R127846
   H2O + CDP-acylglycerol <=> CDP + 1-Acylglycerol

120943. R128026
   H2O + CMP-2-aminoethylphosphonate <=> CDP + Ethylamine

120944. R130540
   H2O + CDP <=> Ammonia + UDP

120945. R127905
   H2O + 2-Aminoethylphosphonate <=> Orthophosphate + Ethylamine

120946. R128027
   H2O + Diacylglyceryl-2-aminoethylphosphonate <=> Phosphatidate + Ethylamine

120947. R126739
   H2O + Phosphatidate <=> Carboxylate + 2-Acyl-sn-glycerol 3-phosphate

120948. R126887
   H2O + 2-Acyl-sn-glycerol 3-phosphate <=> Carboxylate + sn-Glycerol 3-phosphate

120949. R126734
   H2O + CDP-diacylglycerol <=> Carboxylate + CDP-acylglycerol

120950. R110449
   CDP-acylglycerol + Tricalcium phosphate <=> Orthophosphate + CTP + 1-Acylglycerol

120951. R109127
   1-Acylglycerol + Phosphatidylinositol-3,4,5-trisphosphate <=> 1-Acyl-sn-glycerol 3-phosphate + 1-Phosphatidyl-1D-myo-inositol 3,5-bisphosphate

120952. R109130
   1-Acylglycerol + Adenosyl cobinamide phosphate <=> 1-Acyl-sn-glycerol 3-phosphate + Adenosyl cobinamide

120953. R107357
   Geraniol + Adenosyl cobinamide phosphate <=> Polyprenyl phosphate + Adenosyl cobinamide

120954. R108951
   Deoxyribose + Adenosyl cobinamide phosphate <=> 2-Deoxy-D-ribose 5-phosphate + Adenosyl cobinamide

120955. R110091
   (5')ppPur-mRNA + Adenosyl cobinamide phosphate <=> Adenosyl cobinamide + 5'-Triphospho-[mRNA]

120956. R110087
   (5')ppPur-mRNA + Guanosine 3'-phosphate <=> Guanosine + 5'-Triphospho-[mRNA]

120957. R110088
   (5')ppPur-mRNA + 2'-Deoxyinosine 5'-phosphate <=> Deoxyinosine + 5'-Triphospho-[mRNA]

120958. R110089
   (5')ppPur-mRNA + 2-Deoxy-D-glucose 6-phosphate <=> 2-Deoxy-D-glucose + 5'-Triphospho-[mRNA]

120959. R110090
   (5')ppPur-mRNA + 2-Deoxy-5-keto-D-gluconic acid 6-phosphate <=> 2-Deoxy-5-keto-D-gluconic acid + 5'-Triphospho-[mRNA]

120960. R110093
   (5')ppPur-mRNA + 1-Deoxy-D-xylulose 5-phosphate <=> 1-Deoxy-D-xylulose + 5'-Triphospho-[mRNA]

120961. R110094
   (5')ppPur-mRNA + Clindamycin phosphate <=> Clindamycin + 5'-Triphospho-[mRNA]

120962. R110095
   (5')ppPur-mRNA + Kanosamine 6-phosphate <=> Kanosamine + 5'-Triphospho-[mRNA]

120963. R110097
   (5')ppPur-mRNA + D-glycero-beta-D-manno-Heptose 1,7-bisphosphate <=> D-glycero-beta-D-manno-Heptose 7-phosphate + 5'-Triphospho-[mRNA]

120964. R110098
   (5')ppPur-mRNA + D-glycero-beta-D-manno-Heptose 1,7-bisphosphate <=> D-glycero-beta-D-manno-Heptose 1-phosphate + 5'-Triphospho-[mRNA]

120965. R110099
   (5')ppPur-mRNA + 2-(alpha-D-Mannosyl)-3-phosphoglycerate <=> 2(alpha-D-Mannosyl)-D-glycerate + 5'-Triphospho-[mRNA]

120966. R110100
   (5')ppPur-mRNA + 1-Phosphatidyl-1D-myo-inositol 3,5-bisphosphate <=> 1-Phosphatidyl-1D-myo-inositol 3-phosphate + 5'-Triphospho-[mRNA]

120967. R110104
   (5')ppPur-mRNA + Nicotinic acid adenine dinucleotide phosphate <=> Deamino-NAD+ + 5'-Triphospho-[mRNA]

120968. R127533
   H2O + 5'-Triphospho-[mRNA] <=> tRNA + Polyphosphate

120969. R127444
   H2O + trans-Zeatin riboside triphosphate <=> Polyphosphate + trans-Zeatin riboside

120970. R127445
   H2O + trans-Zeatin riboside diphosphate <=> Diphosphate + trans-Zeatin riboside

120971. R127542
   H2O + dATP <=> Polyphosphate + Deoxyadenosine

120972. R127554
   H2O + GTP <=> Guanosine + Polyphosphate

120973. R110517
   Deoxynucleoside + Guanosine 3'-phosphate <=> Guanosine + Deoxyribonucleotide

120974. R111641
   Decaprenol phosphate + Guanosine 3'-phosphate <=> Guanosine + di-trans,poly-cis-Decaprenyl diphosphate

120975. R111642
   Decaprenol phosphate + 2'-Deoxyinosine 5'-phosphate <=> di-trans,poly-cis-Decaprenyl diphosphate + Deoxyinosine

120976. R111644
   Decaprenol phosphate + 2-Deoxy-D-glucose 6-phosphate <=> 2-Deoxy-D-glucose + di-trans,poly-cis-Decaprenyl diphosphate

120977. R111645
   Decaprenol phosphate + 2-Deoxy-5-keto-D-gluconic acid 6-phosphate <=> di-trans,poly-cis-Decaprenyl diphosphate + 2-Deoxy-5-keto-D-gluconic acid

120978. R111646
   Decaprenol phosphate + Adenosyl cobinamide phosphate <=> di-trans,poly-cis-Decaprenyl diphosphate + Adenosyl cobinamide

120979. R111657
   Decaprenol phosphate + 1-Deoxy-D-xylulose 5-phosphate <=> di-trans,poly-cis-Decaprenyl diphosphate + 1-Deoxy-D-xylulose

120980. R111658
   Decaprenol phosphate + Clindamycin phosphate <=> di-trans,poly-cis-Decaprenyl diphosphate + Clindamycin

120981. R111659
   Decaprenol phosphate + Kanosamine 6-phosphate <=> di-trans,poly-cis-Decaprenyl diphosphate + Kanosamine

120982. R111661
   Decaprenol phosphate + D-glycero-beta-D-manno-Heptose 1,7-bisphosphate <=> di-trans,poly-cis-Decaprenyl diphosphate + D-glycero-beta-D-manno-Heptose 7-phosphate

120983. R111662
   Decaprenol phosphate + D-glycero-beta-D-manno-Heptose 1,7-bisphosphate <=> di-trans,poly-cis-Decaprenyl diphosphate + D-glycero-beta-D-manno-Heptose 1-phosphate

120984. R111663
   Decaprenol phosphate + 2-(alpha-D-Mannosyl)-3-phosphoglycerate <=> di-trans,poly-cis-Decaprenyl diphosphate + 2(alpha-D-Mannosyl)-D-glycerate

120985. R111664
   Decaprenol phosphate + 1-Phosphatidyl-1D-myo-inositol 3,5-bisphosphate <=> di-trans,poly-cis-Decaprenyl diphosphate + 1-Phosphatidyl-1D-myo-inositol 3-phosphate

120986. R111668
   Decaprenol phosphate + Nicotinic acid adenine dinucleotide phosphate <=> Deamino-NAD+ + di-trans,poly-cis-Decaprenyl diphosphate

120987. R127509
   H2O + N-Acetyl-alpha-D-glucosaminyl-diphospho-trans,octacis-decaprenol <=> N-Acetyl-D-glucosamine + di-trans,poly-cis-Decaprenyl diphosphate

120988. R117040
   Adenosine 2',5'-bisphosphate + N-Acetylglucosamine 4-sulfate <=> N-Acetyl-D-glucosamine + 2'-Phosphoadenylylsulfate

120989. R117041
   Adenosine 2',5'-bisphosphate + N-Acetyl-D-glucosamine 6-sulfate <=> N-Acetyl-D-glucosamine + 2'-Phosphoadenylylsulfate

120990. R117070
   N-Acetylglucosamine 4-sulfate + 2-Hydroxyamino-1-methyl-6-phenylimidazo[4,5-b]pyridine <=> N-Acetyl-D-glucosamine + N-Sulfonyloxy-PhIP

120991. R117071
   N-Acetyl-D-glucosamine 6-sulfate + 2-Hydroxyamino-1-methyl-6-phenylimidazo[4,5-b]pyridine <=> N-Acetyl-D-glucosamine + N-Sulfonyloxy-PhIP

120992. R127617
   H2O + Glycoprotein N-acetyl-D-glucosaminyl-phospho-D-mannose <=> N-Acetyl-D-glucosamine + 6-Phospho-beta-D-galactoside

120993. R127682
   Orthophosphate + N-Acetyl-D-glucosamine <=> H2O + N-Acetyl-D-glucosamine 6-phosphate

120994. R113102
   beta-D-Fructose 2-phosphate + N-Acetyl-D-glucosamine 1,6-bisphosphate <=> N-Acetyl-D-glucosamine 6-phosphate + beta-D-Fructose 2,6-bisphosphate

120995. R127943
   Orthophosphate + N-Acetyl-D-glucosamine 6-phosphate <=> H2O + N-Acetyl-D-glucosamine 1,6-bisphosphate

120996. R127944
   Orthophosphate + N-Acetyl-D-glucosamine 1-phosphate <=> H2O + N-Acetyl-D-glucosamine 1,6-bisphosphate

120997. R134121
   ATP + Acetate + D-Glucosamine 6-phosphate <=> Diphosphate + AMP + N-Acetyl-D-glucosamine 6-phosphate

120998. R134590
   ATP + Acetate + D-Glucosamine 6-phosphate <=> ADP + Orthophosphate + N-Acetyl-D-glucosamine 6-phosphate

120999. R112280
   Shikimate 3-phosphate + beta-D-Fructose 2-phosphate <=> Shikimate + beta-D-Fructose 2,6-bisphosphate

121000. R112103
   Nicotinamide-beta-riboside + Shikimate 3-phosphate <=> Nicotinamide D-ribonucleotide + Shikimate

121001. R112105
   Nicotinamide-beta-riboside + (6S)-6beta-Hydroxy-1,4,5,6-tetrahydronicotinamide-adenine dinucleotide phosphate <=> Nicotinamide D-ribonucleotide + (6S)-6beta-Hydroxy-1,4,5,6-tetrahydronicotinamide-adenine dinucleotide

121002. R112525
   1-Alkyl-2-acylglycerol + (6S)-6beta-Hydroxy-1,4,5,6-tetrahydronicotinamide-adenine dinucleotide phosphate <=> (6S)-6beta-Hydroxy-1,4,5,6-tetrahydronicotinamide-adenine dinucleotide + 2-Acyl-1-alkyl-sn-glycero-3-phosphate

121003. R113106
   beta-D-Fructose 2-phosphate + (6S)-6beta-Hydroxy-1,4,5,6-tetrahydronicotinamide-adenine dinucleotide phosphate <=> beta-D-Fructose 2,6-bisphosphate + (6S)-6beta-Hydroxy-1,4,5,6-tetrahydronicotinamide-adenine dinucleotide

121004. R128011
   Orthophosphate + (6S)-6beta-Hydroxy-1,4,5,6-tetrahydronicotinamide-adenine dinucleotide <=> H2O + (6S)-6beta-Hydroxy-1,4,5,6-tetrahydronicotinamide-adenine dinucleotide phosphate

121005. R132419
   (6S)-6beta-Hydroxy-1,4,5,6-tetrahydronicotinamide-adenine dinucleotide phosphate <=> H2O + NADPH

121006. R113088
   beta-D-Fructose 2-phosphate + (9S,10S)-10-Hydroxy-9-(phosphonooxy)octadecanoate <=> beta-D-Fructose 2,6-bisphosphate + (9R,10R)-Dihydroxyoctadecanoic acid

121007. R113092
   beta-D-Fructose 2-phosphate + 4-O-Phospho-alpha-Kdo-(2->6)-lipid IVA <=> beta-D-Fructose 2,6-bisphosphate + 3-Deoxy-D-manno-octulosonyl-lipid IV(A)

121008. R127497
   Orthophosphate + 3-Deoxy-D-manno-octulosonyl-lipid IV(A) <=> H2O + 4-O-Phospho-alpha-Kdo-(2->6)-lipid IVA

121009. R113101
   beta-D-Fructose 2-phosphate + Dihydrostreptomycin 6,3''-bis-phosphate <=> beta-D-Fructose 2,6-bisphosphate + Dihydrostreptomycin 3''-phosphate

121010. R112125
   Nicotinamide-beta-riboside + Dihydrostreptomycin 3''-phosphate <=> Nicotinamide D-ribonucleotide + Dihydrostreptomycin

121011. R112106
   Nicotinamide-beta-riboside + 2,3,2'3'-Tetrakis(3-hydroxytetradecanoyl)-D-glucosaminyl-1,6-beta-D-glucosamine 1,4'-bisphosphate <=> Nicotinamide D-ribonucleotide + Lipid A disaccharide

121012. R110482
   Deoxynucleoside + 2,3,2'3'-Tetrakis(3-hydroxytetradecanoyl)-D-glucosaminyl-1,6-beta-D-glucosamine 1,4'-bisphosphate <=> Deoxyribonucleotide + Lipid A disaccharide

121013. R112527
   1-Alkyl-2-acylglycerol + 2,3,2'3'-Tetrakis(3-hydroxytetradecanoyl)-D-glucosaminyl-1,6-beta-D-glucosamine 1,4'-bisphosphate <=> Lipid A disaccharide + 2-Acyl-1-alkyl-sn-glycero-3-phosphate

121014. R113107
   beta-D-Fructose 2-phosphate + 2,3,2'3'-Tetrakis(3-hydroxytetradecanoyl)-D-glucosaminyl-1,6-beta-D-glucosamine 1,4'-bisphosphate <=> beta-D-Fructose 2,6-bisphosphate + Lipid A disaccharide

121015. R128012
   Orthophosphate + Lipid A disaccharide <=> H2O + 2,3,2'3'-Tetrakis(3-hydroxytetradecanoyl)-D-glucosaminyl-1,6-beta-D-glucosamine 1,4'-bisphosphate

121016. R113111
   beta-D-Fructose 2-phosphate + Nucleoside 2'-phosphate <=> beta-D-Fructose 2,6-bisphosphate + Nucleoside

121017. R113113
   beta-D-Fructose 2-phosphate + 3'-Phosphopolynucleotide <=> tRNA + beta-D-Fructose 2,6-bisphosphate

121018. R113116
   beta-D-Fructose 2-phosphate + Streptomycin 3''-phosphate <=> Streptomycin + beta-D-Fructose 2,6-bisphosphate

121019. R110491
   Deoxynucleoside + Streptomycin 3''-phosphate <=> Streptomycin + Deoxyribonucleotide

121020. R112115
   Nicotinamide-beta-riboside + Streptomycin 3''-phosphate <=> Streptomycin + Nicotinamide D-ribonucleotide

121021. R112541
   1-Alkyl-2-acylglycerol + Streptomycin 3''-phosphate <=> Streptomycin + 2-Acyl-1-alkyl-sn-glycero-3-phosphate

121022. R127586
   H2O + Streptomycin 3''-phosphate <=> Orthophosphate + Streptomycin

121023. R127901
   H2O + 3''-Adenylylstreptomycin <=> AMP + Streptomycin

121024. R112510
   1-Alkyl-2-acylglycerol + Dihydrostreptomycin 6,3''-bis-phosphate <=> Dihydrostreptomycin 3''-phosphate + 2-Acyl-1-alkyl-sn-glycero-3-phosphate

121025. R112559
   1-Alkyl-2-acylglycerol + Dihydrostreptomycin 3''-phosphate <=> Dihydrostreptomycin + 2-Acyl-1-alkyl-sn-glycero-3-phosphate

121026. R112534
   1-Alkyl-2-acylglycerol + Nucleoside 2'-phosphate <=> Nucleoside + 2-Acyl-1-alkyl-sn-glycero-3-phosphate

121027. R112536
   1-Alkyl-2-acylglycerol + 3'-Phosphopolynucleotide <=> tRNA + 2-Acyl-1-alkyl-sn-glycero-3-phosphate

121028. R112547
   1-Alkyl-2-acylglycerol + Adenosine 2',5'-bisphosphate <=> AMP + 2-Acyl-1-alkyl-sn-glycero-3-phosphate

121029. R112548
   1-Alkyl-2-acylglycerol + 5-Fluorodeoxyuridine monophosphate <=> 2-Acyl-1-alkyl-sn-glycero-3-phosphate + 5-Fluorodeoxyuridine

121030. R112566
   1-Alkyl-2-acylglycerol + Dihydroneopterin phosphate <=> 2-Amino-4-hydroxy-6-(D-erythro-1,2,3-trihydroxypropyl)-7,8-dihydropteridine + 2-Acyl-1-alkyl-sn-glycero-3-phosphate

121031. R110885
   3'-Ribonucleotide + 2-Amino-4-hydroxy-6-(D-erythro-1,2,3-trihydroxypropyl)-7,8-dihydropteridine <=> Nucleoside + Dihydroneopterin phosphate

121032. R111726
   L-Fucose 1-phosphate + 2-Amino-4-hydroxy-6-(D-erythro-1,2,3-trihydroxypropyl)-7,8-dihydropteridine <=> L-Rhamnose + Dihydroneopterin phosphate

121033. R111946
   Cytidine 2'-phosphate + 2-Amino-4-hydroxy-6-(D-erythro-1,2,3-trihydroxypropyl)-7,8-dihydropteridine <=> Cytidine + Dihydroneopterin phosphate

121034. R112304
   Shikimate 3-phosphate + 2-Amino-4-hydroxy-6-(D-erythro-1,2,3-trihydroxypropyl)-7,8-dihydropteridine <=> Shikimate + Dihydroneopterin phosphate

121035. R112756
   2-Carboxy-D-arabinitol + Dihydroneopterin phosphate <=> 2-Carboxy-D-arabinitol 1-phosphate + 2-Amino-4-hydroxy-6-(D-erythro-1,2,3-trihydroxypropyl)-7,8-dihydropteridine

121036. R112752
   2-Carboxy-D-arabinitol + Dihydrostreptomycin 3''-phosphate <=> Dihydrostreptomycin + 2-Carboxy-D-arabinitol 1-phosphate

121037. R112759
   2-Carboxy-D-arabinitol + 1-Phosphatidyl-D-myo-inositol 4,5-bisphosphate <=> 2-Carboxy-D-arabinitol 1-phosphate + 1-Phosphatidyl-1D-myo-inositol 3-phosphate